One subsystem of AGORA2 Escherichia coli KTE75, a genome-scale metabolic model of Escherichia coli KTE75, version 2.01: 4 reactions and 8 genes.

1. Diphosphomevalonate Decarboxylase, Cytosol
   (R)-5-Diphosphomevalonate + ATP -> ADP + CO2 + Isopentenyl diphosphate + phosphate  (cytosol)
   Genes: WP_001562421.1

2. Isopentenyl-Diphosphate D-Isomerase, EC 5.3.3.2
   Isopentenyl diphosphate <-> Dimethylallyl diphosphate  (cytosol)
   Genes: A1UM_RS17775 or WP_001192796.1

3. (2E,6E)-farnesyl-diphosphate diphosphate-lyase(alpha-farnesene-forming)
   Farnesyl diphosphate <-> alpha-Farnesene + Diphosphate  (cytosol)
   Genes: WP_001297933.1 or A1UM_RS20855

4. Mevalonate Kinase (ATP) Cytosol
   ATP + (R)-mevalonate -> (R)-5-phosphonatomevalonate(3-) + ADP + H+  (cytosol)
   Genes: WP_001219315.1 or WP_000559088.1 or A1UM_RS20495

Genes: WP_001562421.1, WP_001297933.1, A1UM_RS20855, A1UM_RS17775, WP_001192796.1, WP_001219315.1, WP_000559088.1, A1UM_RS20495

Subsystem: Squalene and cholesterol synthesis